Nucleotide metabolism - Francisella opportunistica
KEGG pathway foo01232
Organism: Francisella opportunistica (Prokaryotes > Bacteria > other Gammaproteobacteria > Francisella)
Genes are placed on KEGG's reference pathway by orthology. The organism may not use every step.
Class: Pathway map

## Deoxyribonucleotide biosynthesis, ADP/GDP/CDP/UDP => dATP/dGTP/dCTP/dUTP (module M00053, complete in this genome)
1. ADP => dADP. dADP + Thioredoxin disulfide + H2O <=> Thioredoxin + ADP (R02017, EC 1.17.4.1). Catalysed by ribonucleoside-diphosphate reductase alpha chain: CGC45_03710; ribonucleoside-diphosphate reductase beta chain: CGC45_03700.
2. dADP <=> dATP. ATP + dADP <=> ADP + dATP (R01137, EC 2.7.4.6). Catalysed by nucleoside-diphosphate kinase: CGC45_01230.
3. New starting compound: GDP => dGDP. dGDP + Thioredoxin disulfide + H2O <=> GDP + Thioredoxin (R02019, EC 1.17.4.1). Catalysed by ribonucleoside-diphosphate reductase alpha chain: CGC45_03710; ribonucleoside-diphosphate reductase beta chain: CGC45_03700.
4. dGDP <=> dGTP. ATP + dGDP <=> ADP + dGTP (R01857, EC 2.7.4.6). Catalysed by nucleoside-diphosphate kinase: CGC45_01230.
5. New starting compound: CDP => dCDP. dCDP + Thioredoxin disulfide + H2O <=> Thioredoxin + CDP (R02024, EC 1.17.4.1). Catalysed by ribonucleoside-diphosphate reductase alpha chain: CGC45_03710; ribonucleoside-diphosphate reductase beta chain: CGC45_03700.
6. dCDP <=> dCTP. ATP + dCDP <=> ADP + dCTP (R02326, EC 2.7.4.6). Catalysed by nucleoside-diphosphate kinase: CGC45_01230.
7. New starting compound: UDP <=> dUDP. dUDP + Thioredoxin disulfide + H2O <=> Thioredoxin + UDP (R02018, EC 1.17.4.1). Catalysed by ribonucleoside-diphosphate reductase alpha chain: CGC45_03710; ribonucleoside-diphosphate reductase beta chain: CGC45_03700.
8. dUDP <=> dUTP. ATP + dUDP <=> ADP + dUTP (R02331, EC 2.7.4.6). Catalysed by nucleoside-diphosphate kinase: CGC45_01230.

## Pyrimidine deoxyribonucleotide biosynthesis, UDP => dTTP (module M00938, complete in this genome)
1. UDP <=> dUDP. Reaction R02018 (CGC45_03710, CGC45_03700), as in step 7 of module M00053.
2. dUDP <=> dUTP. Reaction R02331 (CGC45_01230), as in step 8 of module M00053.
3. dUTP => dUMP. dUTP + H2O <=> dUMP + Diphosphate (R02100, EC 3.6.1.23). Catalysed by dUTP diphosphatase: CGC45_01055.
4. dUMP => dTMP. dUMP + 5,10-Methylenetetrahydrofolate <=> Dihydrofolate + dTMP (R02101, EC 2.1.1.45). Catalysed by thymidylate synthase: CGC45_02875.
5. dTMP => dTDP. ATP + dTMP <=> ADP + dTDP (R02094, EC 2.7.4.9). Catalysed by dTMP kinase: CGC45_07905.
6. dTDP <=> dTTP. ATP + dTDP <=> ADP + dTTP (R02093, EC 2.7.4.6). Catalysed by nucleoside-diphosphate kinase: CGC45_01230.

## Guanine ribonucleotide biosynthesis, IMP => GDP,GTP (module M00050, complete in this genome)
1. IMP => Xanthosine 5'-phosphate. IMP + NAD+ + H2O <=> Xanthosine 5'-phosphate + NADH + H+ (R01130, EC 1.1.1.205). Catalysed by IMP dehydrogenase: CGC45_05875.
2. Xanthosine 5'-phosphate => GMP. ATP + Xanthosine 5'-phosphate + Ammonia <=> AMP + Diphosphate + GMP (R01230, EC 6.3.5.2). Catalysed by GMP synthase (glutamine-hydrolysing): CGC45_04020. Alternatively: ATP + Xanthosine 5'-phosphate + L-Glutamine + H2O <=> AMP + Diphosphate + GMP + L-Glutamate (R01231, EC 6.3.5.2). Catalysed by GMP synthase (glutamine-hydrolysing): CGC45_04020.
3. GMP <=> GDP. ATP + GMP <=> ADP + GDP (R00332, EC 2.7.4.8). Catalysed by guanylate kinase: CGC45_04775.
4. GDP <=> GTP. ATP + GDP <=> ADP + GTP (R00330, EC 2.7.4.6). Catalysed by nucleoside-diphosphate kinase: CGC45_01230.

## Pyrimidine ribonucleotide biosynthesis, UMP => UDP/UTP,CDP/CTP (module M00052, complete in this genome)
1. UMP <=> UDP. ATP + UMP <=> ADP + UDP (R00158, EC 2.7.4.22). Catalysed by uridylate kinase: CGC45_01035.
2. UDP <=> UTP. ATP + UDP <=> ADP + UTP (R00156, EC 2.7.4.6). Catalysed by nucleoside-diphosphate kinase: CGC45_01230.
3. UTP => CTP. ATP + UTP + Ammonia <=> ADP + Orthophosphate + CTP (R00571, EC 6.3.4.2). Catalysed by CTP synthase: pyrG (CGC45_01225). Alternatively: ATP + UTP + L-Glutamine + H2O <=> ADP + Orthophosphate + CTP + L-Glutamate (R00573, EC 6.3.4.2). Catalysed by CTP synthase: pyrG.
4. CTP <=> CDP. ATP + CDP <=> ADP + CTP (R00570, EC 2.7.4.6). Catalysed by nucleoside-diphosphate kinase: CGC45_01230.

## Adenine ribonucleotide biosynthesis, IMP => ADP,ATP (module M00049, complete in this genome)
1. IMP => N6-(1,2-Dicarboxyethyl)-AMP. GTP + IMP + L-Aspartate <=> GDP + Orthophosphate + N6-(1,2-Dicarboxyethyl)-AMP (R01135, EC 6.3.4.4). Catalysed by adenylosuccinate synthase: CGC45_00750.
2. N6-(1,2-Dicarboxyethyl)-AMP => AMP. N6-(1,2-Dicarboxyethyl)-AMP <=> Fumarate + AMP (R01083, EC 4.3.2.2). Catalysed by adenylosuccinate lyase: CGC45_08375.
3. AMP <=> ADP. ATP + AMP <=> 2 ADP (R00127, EC 2.7.4.3). Catalysed by adenylate kinase: CGC45_05475.
4. ADP <=> ATP. ATP + NDP <=> ADP + Nucleoside triphosphate (R00331, EC 2.7.4.6). Catalysed by nucleoside-diphosphate kinase: CGC45_01230.

## Further reactions
* Adenosine => Inosine. Adenosine + H2O <=> Inosine + Ammonia (R01560, EC 3.5.4.4). Catalysed by purine-nucleoside/S-methyl-5'-thioadenosine phosphorylase / adenosine deaminase: CGC45_03500.
* Inosine <=> Hypoxanthine. Inosine + Orthophosphate <=> Hypoxanthine + alpha-D-Ribose 1-phosphate (R01863, EC 2.4.2.1). Catalysed by purine-nucleoside phosphorylase: deoD (CGC45_05835); purine-nucleoside/S-methyl-5'-thioadenosine phosphorylase / adenosine deaminase: CGC45_03500.
* Guanosine <=> Guanine. Guanosine + Orthophosphate <=> Guanine + alpha-D-Ribose 1-phosphate (R02147, EC 2.4.2.1). Catalysed by purine-nucleoside phosphorylase: deoD; purine-nucleoside/S-methyl-5'-thioadenosine phosphorylase / adenosine deaminase: CGC45_03500.
* Adenine <=> AMP. AMP + Diphosphate <=> Adenine + 5-Phospho-alpha-D-ribose 1-diphosphate (R00190, EC 2.4.2.7). Catalysed by adenine phosphoribosyltransferase: CGC45_08085.
* Hypoxanthine => IMP. IMP + Diphosphate <=> Hypoxanthine + 5-Phospho-alpha-D-ribose 1-diphosphate (R01132, EC 2.4.2.8). Catalysed by hypoxanthine phosphoribosyltransferase: hpt (CGC45_00755).
* dGTP => Deoxyguanosine. dGTP + H2O <=> Deoxyguanosine + Triphosphate (R01856, EC 3.1.5.1). Catalysed by dGTPase: CGC45_06040.
* Deoxyguanosine <=> Guanine. Deoxyguanosine + Orthophosphate <=> Guanine + 2-Deoxy-D-ribose 1-phosphate (R01969, EC 2.4.2.1). Catalysed by purine-nucleoside phosphorylase: deoD.
* Guanine => GMP. GMP + Diphosphate <=> Guanine + 5-Phospho-alpha-D-ribose 1-diphosphate (R01229, EC 2.4.2.8). Catalysed by hypoxanthine phosphoribosyltransferase: hpt.
* dGMP <=> dGDP. ATP + dGMP <=> ADP + dGDP (R02090, EC 2.7.4.8). Catalysed by guanylate kinase: CGC45_04775.
* Uridine => UMP. ATP + Uridine <=> ADP + UMP (R00964, EC 2.7.1.48). Catalysed by uridine kinase: CGC45_02645.
* Uridine => UMP. GTP + Uridine <=> GDP + UMP (R00968, EC 2.7.1.48). Catalysed by uridine kinase: CGC45_02645.
* Cytidine => CMP. ATP + Cytidine <=> ADP + CMP (R00513, EC 2.7.1.48). Catalysed by uridine kinase: CGC45_02645.
* CMP <=> CDP. ATP + CMP <=> ADP + CDP (R00512, EC 2.7.4.25). Catalysed by CMP/dCMP kinase: CGC45_03825.
* Cytidine => CMP. GTP + Cytidine <=> GDP + CMP (R00517, EC 2.7.1.48). Catalysed by uridine kinase: CGC45_02645.
* Cytidine => Uridine. Cytidine + H2O <=> Uridine + Ammonia (R01878, EC 3.5.4.5). Catalysed by cytidine deaminase: cdd (CGC45_05920).
* dUMP => dUDP. ATP + dUMP <=> ADP + dUDP (R02098, EC 2.7.4.9). Catalysed by dTMP kinase: CGC45_07905.
* Deoxyuridine => dUMP. ATP + Deoxyuridine <=> ADP + dUMP (R02099, EC 2.7.1.21). Catalysed by thymidine kinase: CGC45_03580.
* dCMP <=> dCDP. ATP + dCMP <=> ADP + dCDP (R01665, EC 2.7.4.25). Catalysed by CMP/dCMP kinase: CGC45_03825.
* Deoxycytidine => Deoxyuridine. Deoxycytidine + H2O <=> Deoxyuridine + Ammonia (R02485, EC 3.5.4.5). Catalysed by cytidine deaminase: cdd.
* dCTP => dUTP. dCTP + H2O <=> dUTP + Ammonia (R02325, EC 3.5.4.13). Catalysed by dCTP deaminase: CGC45_04100.
* Thymidine => dTMP. ATP + Thymidine <=> ADP + dTMP (R01567, EC 2.7.1.21). Catalysed by thymidine kinase: CGC45_03580.
* Adenosine <=> Adenine. Adenosine + Orthophosphate <=> Adenine + alpha-D-Ribose 1-phosphate (R01561, EC 2.4.2.1). Catalysed by purine-nucleoside phosphorylase: deoD; purine-nucleoside/S-methyl-5'-thioadenosine phosphorylase / adenosine deaminase: CGC45_03500.
* Xanthine => Xanthosine 5'-phosphate. Xanthosine 5'-phosphate + Diphosphate <=> Xanthine + 5-Phospho-alpha-D-ribose 1-diphosphate (R02142, EC 2.4.2.8). Catalysed by hypoxanthine phosphoribosyltransferase: hpt.
* Xanthosine <=> Xanthine. Xanthosine + Orthophosphate <=> Xanthine + alpha-D-Ribose 1-phosphate (R02297, EC 2.4.2.1). Catalysed by purine-nucleoside phosphorylase: deoD.
* XTP => Xanthosine 5'-phosphate. XTP + H2O <=> Xanthosine 5'-phosphate + Diphosphate (R02720, EC 3.6.1.66). Catalysed by XTP/dITP diphosphohydrolase: rdgB (CGC45_01590).
* dIDP <=> dITP. ATP + dIDP <=> ADP + dITP (R03530, EC 2.7.4.6). Catalysed by nucleoside-diphosphate kinase: CGC45_01230.
* dITP => 2'-Deoxyinosine 5'-phosphate. dITP + H2O <=> 2'-Deoxyinosine 5'-phosphate + Diphosphate (R03531, EC 3.6.1.66). Catalysed by XTP/dITP diphosphohydrolase: rdgB.
* Deoxyinosine <=> Hypoxanthine. Deoxyinosine + Orthophosphate <=> Hypoxanthine + 2-Deoxy-D-ribose 1-phosphate (R02748, EC 2.4.2.1). Catalysed by purine-nucleoside phosphorylase: deoD.
* IDP <=> ITP. ATP + IDP <=> ADP + ITP (R00722, EC 2.7.4.6). Catalysed by nucleoside-diphosphate kinase: CGC45_01230.
* dAMP <=> dADP. ATP + dAMP <=> ADP + dADP (R01547, EC 2.7.4.3). Catalysed by adenylate kinase: CGC45_05475.
* Deoxyadenosine <=> Adenine. Deoxyadenosine + Orthophosphate <=> Adenine + 2-Deoxy-D-ribose 1-phosphate (R02557, EC 2.4.2.1). Catalysed by purine-nucleoside phosphorylase: deoD.

## Modules complete in this genome
* Adenine ribonucleotide biosynthesis, IMP => ADP,ATP (M00049)
* Guanine ribonucleotide biosynthesis, IMP => GDP,GTP (M00050)
* Pyrimidine ribonucleotide biosynthesis, UMP => UDP/UTP,CDP/CTP (M00052)
* Deoxyribonucleotide biosynthesis, ADP/GDP/CDP/UDP => dATP/dGTP/dCTP/dUTP (M00053)
* Pyrimidine deoxyribonucleotide biosynthesis, UDP => dTTP (M00938)
